1112856.4 (emmamglass/PATHGENN): Galactose metabolism
Organism: Mycoplasmoides pneumoniae 309
6 reactions and 3 genes.
The model file names no subsystems; reactions are grouped by the subsystem or pathway that their identifiers have in BiGG, VMH, KEGG or MetaCyc, so a group may be only a fragment of its pathway.
The model names genes by KEGG entries, such as mpn:MPN257. These are probably homologs, not this organism's own genes.

- UDP-glucose ⇌ UDP-galactose in the cytosol. 4-epimerase (EC 5.1.3.2), encoded by mpn:MPN257.
- UDP-galactose ⇌ UDP-D-galacto-1,4-furanose in the cytosol. UDP-D-galactopyranose furanomutase (EC 5.4.99.9), encoded by mpj:MPNE_0313.
- CTP + D-Tagatose 6-phosphate ⇌ D-Tagatose 1,6-biphosphate + H+ + CDP in the cytosol. CTP:D-Tagatose 6-phosphate 1-phosphotransferase (EC 2.7.1.11), encoded by mpn:MPN302.
- ITP + D-Tagatose 6-phosphate ⇌ H+ + IDP + D-Tagatose 1,6-biphosphate in the cytosol. ITP:D-Tagatose 6-phosphate 1-phosphotransferase (EC 2.7.1.11), encoded by mpn:MPN302.
- UTP + D-Tagatose 6-phosphate ⇌ UDP + H+ + D-Tagatose 1,6-biphosphate in the cytosol. UTP:D-Tagatose 6-phosphate 1-phosphotransferase (EC 2.7.1.11), encoded by mpn:MPN302.
- ATP + D-Tagatose 6-phosphate ⇌ ADP + H+ + D-Tagatose 1,6-biphosphate in the cytosol. ATP:D-tagatose-6-phosphate 1-phosphotransferase (EC 2.7.1.11, 2.7.1.144, 2.7.1.56), encoded by mpn:MPN302.

Genes: mpn:MPN257, mpn:MPN302, mpj:MPNE_0313